# RNA degradation - Streptomyces sp. PBH53
KEGG pathway stpb03018
Organism: Streptomyces sp. PBH53 (Prokaryotes > Bacteria > Actinomycetota > Streptomyces)
The steps and any description are KEGG's general ones. This genome's genes are matched to them by orthology.
Class: Genetic Information Processing > Folding, sorting and degradation

Genes:
* QR97_12625: ribonuclease E [K08300; EC 3.1.26.12]
* eno (QR97_19180): (GenBank) enolase [K01689; EC 4.2.1.11]
* QR97_00050: polynucleotide phosphorylase [K00962; EC 2.7.7.8]
* QR97_06395: ATP-dependent DNA helicase RecQ [K03654; EC 5.6.2.4]
* QR97_23865: ATP-dependent DNA helicase RecQ [K03654; EC 5.6.2.4]
* QR97_25780: ATP-dependent DNA helicase RecQ [K03654; EC 5.6.2.4]
* QR97_08215: transcription termination factor Rho [K03628]
* QR97_28750: transcription termination factor Rho [K03628]
* QR97_00010: ribonuclease [K12574; EC 3.1.-.-]
* QR97_31120: ribonuclease [K12574; EC 3.1.-.-]
* dnaK (QR97_11600): (GenBank) molecular chaperone DnaK [K04043]
* dnaK (QR97_22330): (GenBank) molecular chaperone DnaK [K04043]
* groEL (QR97_05680): (GenBank) molecular chaperone GroEL [K04077; EC 5.6.1.7]
* groEL (QR97_15620): (GenBank) molecular chaperone GroEL [K04077; EC 5.6.1.7]
* QR97_18165: polyphosphate kinase [K00937; EC 2.7.4.1]
* QR97_15440: polyphosphate kinase [K22468; EC 2.7.4.34]
* QR97_04195: RNA nucleotidyltransferase [K00974; EC 2.7.7.72, 3.1.3.-, 3.1.4.-]
